One subsystem of blankName (saracardoso/Metabolic_Models), a genome-scale metabolic model of Homo sapiens: 4034 reactions and 586 genes (part 14 of 20).

- hyaluronate [extracellular] → hyaluronate [lysosome]. MAR07570, no gene assigned.
- UDP-glucuronate [cytosol] → UDP-glucuronate [endoplasmic reticulum]. MAR04123, no gene assigned. PMID 16611737, 18307097. Closed in the default model.
- IMP [extracellular] ⇌ IMP [cytosol]. Transport of IMP, no gene assigned.
- sn-glycerol-3-phosphate [extracellular] ⇌ sn-glycerol-3-phosphate [cytosol]. Transport of Glycerophosphoric Acid, no gene assigned.
- Pi [mitochondria] + sn-glycerol-3-phosphate [cytosol] → Pi [cytosol] + sn-glycerol-3-phosphate [mitochondria]. MAR06389, encoded by SLC37A1. PMID 12811562.
- sn-glycerol-3-phosphate [cytosol] → sn-glycerol-3-phosphate [mitochondria]. MAR08891, no gene assigned. Closed in the default model.
- sn-glycerol-3-phosphate [cytosol] → sn-glycerol-3-phosphate [peroxisome]. MAR05414, no gene assigned. PMID 17045662. Closed in the default model.
- Glycerol 2-Phosphate ⇌ sn-glycerol-3-phosphate in the cytosol. Formation of Glycerol-3-Phosphate (EC 3.1.1.4), no gene assigned. PMID 182119, 3829393.
- nicotinate ribonucleotide [extracellular] → nicotinate ribonucleotide [cytosol]. Transport of Nicotinate D-Ribonucleotide, no gene assigned. Closed in the default model.
- nicotinate ribonucleotide [cytosol] → nicotinate ribonucleotide [nucleus]. MAR04275, no gene assigned. Closed in the default model.
- orotidine-5-phosphate [extracellular] → orotidine-5-phosphate [cytosol]. Transport of Orotidylic Acid, no gene assigned. Closed in the default model.
- ATP [cytosol] + H2O [cytosol] + heme [cytosol] → ADP [cytosol] + H+ [cytosol] + heme [extracellular] + Pi [cytosol]. Heme Transport by ABCg2, encoded by ABCG2. Closed in the default model.
- argininosuccinate [cytosol] → argininosuccinate [extracellular]. Transport of L-Arginosuccinic Acid, no gene assigned.
- azelaic acid [cytosol] ⇌ azelaic acid [extracellular]. Transport of Azelaic Acid (C08261, Azelate), Extracellular, no gene assigned.
- 3-Methyl-Thio-Propionate [cytosol] → 3-Methyl-Thio-Propionate [extracellular]. Secretion of 3-Methyl-Thio-Propionate (EC 3.1.1.3), no gene assigned. PMID 3899101, 3085650, 1770796, 3689352. Closed in the default model.
- H+ [cytosol] + Phenyllactate [cytosol] → H+ [extracellular] + Phenyllactate [extracellular]. Transport of Phenyl Lactate (EC 3.1.1.4), no gene assigned. Closed in the default model.
- 21-hydroxypregnenolone [cytosol] + ATP [cytosol] + H2O [cytosol] → ADP [cytosol] + H+ [cytosol] + Pi [cytosol] + 21-hydroxypregnenolone [extracellular]. Transport of 21-Hydroxypregnenolone, Active Transport (EC 3.1.1.4), no gene assigned. Closed in the default model.
- 21-hydroxypregnenolone [cytosol] → 21-hydroxypregnenolone [extracellular]. Transport of 21-Hydroxypregnenolone, Diffusion (EC 3.1.1.4), no gene assigned. Closed in the default model.
- 4-hydroxyphenyllactate [cytosol] + H+ [cytosol] ⇌ H+ [extracellular] + 4-hydroxyphenyllactate [extracellular]. Transport of 3- (4-Hydroxyphenyl)Lactate (EC 3.1.1.4), no gene assigned.
- 3-(3-Hydroxy-Phenyl)Propionate Hydroxy Derivative Glucuronide [cytosol] ⇌ 3-(3-Hydroxy-Phenyl)Propionate Hydroxy Derivative Glucuronide [extracellular]. Transport of 3- (3-Hydroxy-Phenyl)Propionate Hydroxy Derivative Glucuronide into Urine (EC 3.1.1.4), no gene assigned. PMID 11375750.
- hydracrylate [cytosol] ⇌ hydracrylate [extracellular]. Transpot of 3-Hydroxypropionate (EC 3.1.1.4), no gene assigned.
- 3-methoxytyramine [cytosol] → 3-methoxytyramine [extracellular]. Transport of 3-Methoxytyramine, Diffusion (EC 3.1.1.4), no gene assigned. Closed in the default model.
- 3-ureidoisobutyrate [cytosol] → 3-ureidoisobutyrate [extracellular]. Transport of 3-Ureidoisobutyrate, Diffusion (EC 3.1.1.4), no gene assigned. Closed in the default model.
- 4-acetamidobutanoate [extracellular] ⇌ 4-acetamidobutanoate [cytosol]. Diffusion of 4-Acetamidobutanoate (EC 3.1.1.4), no gene assigned.
- gamma-butyrobetaine [cytosol] + Na+ [cytosol] → Na+ [extracellular] + gamma-butyrobetaine [extracellular]. Transport of 4- (Trimethylammonio)Butanoate, Sodium Symport (EC 3.1.1.4), no gene assigned. Closed in the default model.
- gamma-butyrobetaine [cytosol] + H+ [cytosol] ⇌ H+ [extracellular] + gamma-butyrobetaine [extracellular]. Transport of 4- (Trimethylammonio)Butanoate, Proton Symport (EC 3.1.1.4), no gene assigned.
- 5,6-Dihydrouracil [cytosol] + Na+ [cytosol] → Na+ [extracellular] + 5,6-Dihydrouracil [extracellular]. Transport of 5, 6-Dihydrouracil, Sodium Symport (EC 3.1.1.4), no gene assigned. Closed in the default model.
- 5,6-Dihydrouracil [cytosol] ⇌ 5,6-Dihydrouracil [extracellular]. Transport of 5, 6-Dihydrouracil, Diffusion (EC 3.1.1.4), no gene assigned.
- 5(S)-HPETE [cytosol] + ATP [cytosol] + H2O [cytosol] → ADP [cytosol] + H+ [cytosol] + Pi [cytosol] + 5(S)-HPETE [extracellular]. Transport of 5(S)-HPETE, Active Transport (EC 3.1.1.4), no gene assigned. PMID 9831619, 5555776, 23104810. Closed in the default model.
- 5(S)-HPETE [cytosol] ⇌ 5(S)-HPETE [extracellular]. Transport of 5(S)-HPETE, Diffusion (EC 3.1.1.4), no gene assigned.
- D-Arabitol [extracellular] → D-Arabitol [cytosol]. D-Arabitol Transport via Diffusion (EC 3.1.1.4), no gene assigned. Closed in the default model.
- H+ [extracellular] + D-Arabitol [extracellular] ⇌ H+ [cytosol] + D-Arabitol [cytosol]. D-Arabitol Transport in via Proton Symporter (EC 3.1.1.4), no gene assigned.
- N-acetyl-L-glutamate [cytosol] → N-acetyl-L-glutamate [extracellular]. Transport of N-Acetyl-L-Glutamate, Diffusion (EC 3.1.1.4), no gene assigned. Closed in the default model.
- Acetyl-Glycine [mitochondria] ⇌ Acetyl-Glycine [cytosol]. Intra-Cellular Transport of Acetyl-Glycine (EC 3.1.1.4), no gene assigned. PMID 24816252.
- Acetyl-Glycine [cytosol] ⇌ Acetyl-Glycine [extracellular]. Extracellular Transport of Acetyl-Glycine (EC 3.1.1.4), no gene assigned. PMID 24816252.
- Acetyl-L-Lysine [mitochondria] → Acetyl-L-Lysine [cytosol]. Intracellular Transport of Acetyl-Lysine (EC 3.1.1.4), no gene assigned. Closed in the default model.
- Acetyl-L-Lysine [cytosol] → Acetyl-L-Lysine [extracellular]. Transport of Acetyl-Lysine, Extracellular (EC 3.1.1.4), no gene assigned. Closed in the default model.
- N-acetylornithine [cytosol] ⇌ N-acetylornithine [extracellular]. Diffusion of N(2)-Acetyl-L-Ornithine (EC 3.1.1.4), no gene assigned.
- Acetyl-Threonine [mitochondria] → Acetyl-Threonine [cytosol]. Intra-Cellular Transport of Acetyl-Threonine (EC 3.1.1.4), no gene assigned. PMID 24816252. Closed in the default model.
- Acetyl-Threonine [cytosol] → Acetyl-Threonine [extracellular]. Extracellular Transport of Acetyl-Threonine (EC 3.1.1.4), no gene assigned. PMID 24816252. Closed in the default model.
- Adipic Acid [cytosol] ⇌ Adipic Acid [extracellular]. Transport of Adipic Acid, Diffusion (EC 3.1.1.4), no gene assigned. PMID 20086080, 16829065, 19801636, 10446294.
- 2-Hydroxyadipic Acid [cytosol] → 2-Hydroxyadipic Acid [extracellular]. Secretion of 2-Hydroxyadipic Acid (EC 3.1.1.4), no gene assigned. Closed in the default model.
- allantoin [cytosol] ⇌ allantoin [extracellular]. Transport of Allantoin (EC 3.1.1.4), no gene assigned.
- SAM [cytosol] ⇌ SAM [extracellular]. Transport of S-Adenosyl-L-Methionine, Paracellular Transport (EC 3.1.1.4), no gene assigned. PMID 15901349.
- 19-Hydroxyandrost-4-Ene-3,17-Dione [cytosol] → 19-Hydroxyandrost-4-Ene-3,17-Dione [extracellular]. Secretion of 19-Hydroxyandrost-4-Ene-3, 17-Dione (EC 3.1.2.2), no gene assigned. Closed in the default model.
- biliverdin [cytosol] + Na+ [cytosol] → Na+ [extracellular] + biliverdin [extracellular]. Transport of Biliverdin (EC 3.1.2.2), no gene assigned. Closed in the default model.
- (S)-2-aminobutanoate [cytosol] ⇌ (S)-2-aminobutanoate [extracellular]. (S)-2-Aminobutanoate (EC 3.1.2.2), no gene assigned.
- Na+ [cytosol] + N-acetylmethionine [cytosol] → Na+ [extracellular] + N-acetylmethionine [extracellular]. Transport of N-Acetylmethionine, Extracellular (EC 3.1.4.2), encoded by SLC13A3. PMID 15337171, 21554324. Closed in the default model.
- N-acetylmethionine [cytosol] → N-acetylmethionine [mitochondria]. Transport of N-Acetylmethionine, Intracellular (EC 3.5.1.17), no gene assigned. PMID 15337171, 21554324. Closed in the default model.
- lithocholate [endoplasmic reticulum] → lithocholate [cytosol]. Transport of Lithocholate, Intracellular, no gene assigned. Closed in the default model.
- lithocholate [peroxisome] → lithocholate [cytosol]. Transport of Lithocholate, Intracellular, no gene assigned. Closed in the default model.
- 3alpha,12alpha-dihydroxy-5beta-cholanate [cytosol] + ATP [cytosol] + H2O [cytosol] → ADP [cytosol] + H+ [cytosol] + Pi [cytosol] + 3alpha,12alpha-dihydroxy-5beta-cholanate [extracellular]. Transport of Deoxycholate, encoded by ABCB11 or ABCC3 or ABCC11. Closed in the default model.
- 13(S)-HPODE [cytosol] + ATP [cytosol] + H2O [cytosol] → ADP [cytosol] + H+ [cytosol] + Pi [cytosol] + 13(S)-HPODE [extracellular]. Transport of 13(S)-HPODE, Active, no gene assigned. PMID 9831619, 5555776, 23104810. Closed in the default model.
- 13(S)-HPODE [cytosol] ⇌ 13(S)-HPODE [extracellular]. Transport of 13(S)-HPODE, Diffusion, no gene assigned.
- 5(S)-HETE [cytosol] + ATP [cytosol] + H2O [cytosol] → ADP [cytosol] + H+ [cytosol] + Pi [cytosol] + 5(S)-HETE [extracellular]. Transport of 5(S)-HETE, Active Transport, no gene assigned. PMID 9831619, 5555776, 23104810. Closed in the default model.
- 5(S)-HETE [cytosol] ⇌ 5(S)-HETE [extracellular]. Transport of 5(S)-HETE, Diffusion, no gene assigned.
- ATP [cytosol] + H2O [cytosol] + taurodeoxycholate [cytosol] → ADP [cytosol] + H+ [cytosol] + Pi [cytosol] + taurodeoxycholate [extracellular]. Transport of Taurodeoxycholate, encoded by ABCB11 or ABCC3 or ABCC11. Closed in the default model.
- prostaglandin A2 [mitochondria] → prostaglandin A2 [cytosol]. Transport of Prostaglandin A2, Intracellular, no gene assigned. Closed in the default model.
- prostaglandin J2 [cytosol] → prostaglandin J2 [extracellular]. Transport of Prostaglandin J2, Diffusion, no gene assigned. Closed in the default model.
- H+ [cytosol] + lipoxin A4 [cytosol] ⇌ H+ [extracellular] + lipoxin A4 [extracellular]. Transport of Lipoxin A4, Proton Symport, no gene assigned. PMID 7810593.
- H+ [cytosol] + lipoxin B4 [cytosol] ⇌ H+ [extracellular] + lipoxin B4 [extracellular]. Transport of Lipoxin B4, Proton Symport, no gene assigned. PMID 7810593.
- anandamide [cytosol] ⇌ anandamide [extracellular]. Transport of Anandamide, Diffusion, no gene assigned. PMID 15979096, 15930521.
- 5,6-EET [cytosol] + ATP [cytosol] + H2O [cytosol] → ADP [cytosol] + H+ [cytosol] + Pi [cytosol] + 5,6-EET [extracellular]. Transport of 5, 6-EET, Active Transport, no gene assigned. PMID 9831619, 5555776, 23104810. Closed in the default model.
- 5,6-EET [cytosol] ⇌ 5,6-EET [extracellular]. Transport of 5, 6-EET, Diffusion, no gene assigned.
- 8,9-EET [cytosol] ⇌ 8,9-EET [extracellular]. Transport of 8, 9-EET, Diffusion, no gene assigned.
- 8,9-EET [cytosol] + ATP [cytosol] + H2O [cytosol] → ADP [cytosol] + H+ [cytosol] + Pi [cytosol] + 8,9-EET [extracellular]. Transport of 8, 9-EET, Active Transport, no gene assigned. PMID 9831619, 5555776, 23104810. Closed in the default model.
- 9(10)-EpOME [cytosol] + ATP [cytosol] + H2O [cytosol] → ADP [cytosol] + H+ [cytosol] + Pi [cytosol] + 9(10)-EpOME [extracellular]. Transport of 9 (10)-Epome, Active Transport, no gene assigned. PMID 9831619, 5555776, 23104810. Closed in the default model.
- 9(10)-EpOME [cytosol] ⇌ 9(10)-EpOME [extracellular]. Transport of 9 (10)-Epome, Diffusion, no gene assigned.
- 12(13)-EpOME [cytosol] + ATP [cytosol] + H2O [cytosol] → ADP [cytosol] + H+ [cytosol] + Pi [cytosol] + 12(13)-EpOME [extracellular]. Transport of 12 (13)-Epome, FATP, no gene assigned. PMID 9831619, 5555776, 23104810. Closed in the default model.
- 12(13)-EpOME [cytosol] ⇌ 12(13)-EpOME [extracellular]. Transport of 12 (13)-Epome, Diffusion, no gene assigned.
- 6-oxo-prostaglandin F1alpha [endoplasmic reticulum] ⇌ 6-oxo-prostaglandin F1alpha [cytosol]. Transport of 6-Oxo-Prostaglandin F1Alpha, Intracellular, no gene assigned.
- ATP [cytosol] + H2O [cytosol] + 5beta-cholestane-3alpha,7alpha,12alpha,24s,25-pentol [cytosol] → ADP [cytosol] + H+ [cytosol] + Pi [cytosol] + 5beta-cholestane-3alpha,7alpha,12alpha,24s,25-pentol [extracellular]. Transport of 5Beta-Cholestane-3Alpha, 7Alpha, 12Alpha, 24S, 25-Pentol, Active Transport, encoded by ABCB11 or ABCC3 or ABCC11. Closed in the default model.
- ATP [cytosol] + H2O [cytosol] + 8-Dehydrocholesterol [cytosol] → ADP [cytosol] + H+ [cytosol] + Pi [cytosol] + 8-Dehydrocholesterol [extracellular]. Active Transport of 8-Dehydrocholesterol, no gene assigned. Closed in the default model.
- 8-Dehydrocholesterol [cytosol] → 8-Dehydrocholesterol [extracellular]. Transport of 8-Dehydrocholesterol, Diffusion, no gene assigned. Closed in the default model.
- N-acetyl-L-alanine [cytosol] → N-acetyl-L-alanine [extracellular]. Transport of Acetyl-Alanine, no gene assigned. Closed in the default model.
- N-acetyl-L-asparagine [cytosol] → N-acetyl-L-asparagine [extracellular]. Transport of N-Acetyl-L-Asparagine, no gene assigned. Closed in the default model.
- beta-hydroxy-beta-methylbutyrate [cytosol] ⇌ beta-hydroxy-beta-methylbutyrate [extracellular]. Transport for Beta-Hydroxy-Beta-Methylbutyrate, no gene assigned.
- 6-trans-LTB4 [cytosol] + ATP [cytosol] + H2O [cytosol] → ADP [cytosol] + H+ [cytosol] + Pi [cytosol] + 6-trans-LTB4 [extracellular]. Transport of 6-Trans-Leukotriene B4, Active Transport, no gene assigned. PMID 7966417.
- ATP [cytosol] + H2O [cytosol] + Cis,Cis-11,14-Eicosadienoic Acid [cytosol] → ADP [cytosol] + H+ [cytosol] + Pi [cytosol] + Cis,Cis-11,14-Eicosadienoic Acid [extracellular]. Transport of Cis, Cis-11, 14-Eicosadienoyl Coenzyme A, Active Transport, no gene assigned. PMID 24653705, 9831619, 5555776, 23104810. Closed in the default model.
- Cis,Cis-11,14-Eicosadienoic Acid [cytosol] ⇌ Cis,Cis-11,14-Eicosadienoic Acid [extracellular]. Transport of Cis, Cis-11, 14-Eicosadienoyl Coenzyme A, Diffusion, no gene assigned.
- androsterone sulfate [cytosol] ⇌ androsterone sulfate [extracellular]. Transport of Androsterone Sulfate, no gene assigned. PMID 20649839, 16317684.
- 5,12,20-TriHETE [cytosol] + ATP [cytosol] + H2O [cytosol] → ADP [cytosol] + H+ [cytosol] + Pi [cytosol] + 5,12,20-TriHETE [extracellular]. Transport of 5, 12, 20-Trihete, Active Transport, no gene assigned. PMID 7966417. Closed in the default model.
- ATP [cytosol] + H2O [cytosol] + leukotriene B5 [cytosol] → ADP [cytosol] + H+ [cytosol] + Pi [cytosol] + leukotriene B5 [extracellular]. Transport of Leukotriene B5, Active Transport, no gene assigned. PMID 7966417.
- cortisone [endoplasmic reticulum] → cortisone [cytosol]. Intracellular Transport of Cortisone, no gene assigned. PMID 20649839, 16317684. Closed in the default model.
- cortisone [cytosol] ⇌ cortisone [extracellular]. Extracellular Transport of Cortisone, no gene assigned. PMID 20649839, 16317684.
- ATP [cytosol] + H2O [cytosol] + Dodecanedioic Acid [cytosol] → ADP [cytosol] + H+ [cytosol] + Pi [cytosol] + Dodecanedioic Acid [extracellular]. Transport of Dodecanedioic Acid by FATP, no gene assigned. PMID 24653705, 9831619, 5555776, 23104810. Closed in the default model.
- Dodecanedioic Acid [cytosol] ⇌ Dodecanedioic Acid [extracellular]. Transport of Dodecanedioic Acid by Diffusion, no gene assigned.
- N-formimino-L-glutamate [cytosol] → N-formimino-L-glutamate [extracellular]. Transport of N-Formimidoyl-L-Glutamate, no gene assigned. Closed in the default model.
- galactitol [cytosol] ⇌ galactitol [extracellular]. Transport of Galactitol, no gene assigned.
- 2 H+ [cytosol] + Glycerol 2-Phosphate [cytosol] → 2 H+ [extracellular] + Glycerol 2-Phosphate [extracellular]. Transport of Glycerol-2-Phosphate, no gene assigned. Closed in the default model.
- methylmalonate [cytosol] + Pi [extracellular] → Pi [cytosol] + methylmalonate [extracellular]. Transport of Methylmalonate, Antiport with Phsophate, no gene assigned. PMID 18213522. Closed in the default model.
- ATP [cytosol] + H2O [cytosol] + Hexadecanediocacid [cytosol] → ADP [cytosol] + H+ [cytosol] + Pi [cytosol] + Hexadecanediocacid [extracellular]. Transport of Hexadecanediocacid by FATP, no gene assigned. PMID 24653705, 9831619, 5555776, 23104810. Closed in the default model.
- Hexadecanediocacid [cytosol] ⇌ Hexadecanediocacid [extracellular]. Transport of Hexadecanediocacid by Diffusion, no gene assigned. PMID 10331655, 11478366.
- homogentisate [cytosol] ⇌ homogentisate [extracellular]. Transport of Homogentisate, no gene assigned.
- Homocitrulline [cytosol] ⇌ Homocitrulline [extracellular]. Transport of Homocitrulline, no gene assigned.
- H+ [extracellular] + 3-(3-Hydroxy-Phenyl)Propionate [extracellular] ⇌ H+ [cytosol] + 3-(3-Hydroxy-Phenyl)Propionate [cytosol]. 3- (3-Hydroxyphenyl)Propionate Transport via Proton Symport, Reversible into Caco 2 Cells, no gene assigned. PMID 15479001, 12663291, 12739169.
- hexanoyl-CoA [peroxisome] → hexanoyl-CoA [cytosol]. Transport of Hexanoate, Peroxisome, no gene assigned. Closed in the default model.
- hexanoyl-CoA [cytosol] ⇌ hexanoyl-CoA [mitochondria]. MAR00169, encoded by DBI.
- hexanoyl-CoA [cytosol] ⇌ hexanoyl-CoA [extracellular]. Transport of Hexanoate, Cytosol, no gene assigned.
- 20-COOH-LTB4 [cytosol] + ATP [cytosol] + H2O [cytosol] → ADP [cytosol] + H+ [cytosol] + Pi [cytosol] + 20-COOH-LTB4 [extracellular]. Transport of W-Carboxy Leukotriene B4, Active Transport, no gene assigned. PMID 7966417. Closed in the default model.
- 20-OH-LTB4 [endoplasmic reticulum] + ATP [endoplasmic reticulum] + H2O [endoplasmic reticulum] → 20-OH-LTB4 [cytosol] + ADP [endoplasmic reticulum] + H+ [endoplasmic reticulum] + Pi [endoplasmic reticulum]. Transport of W-Hydroxyl Leukotriene B4, Intracellular Transport, no gene assigned. PMID 7966417. Closed in the default model.
- 20-OH-LTB4 [cytosol] + ATP [cytosol] + H2O [cytosol] → ADP [cytosol] + H+ [cytosol] + Pi [cytosol] + 20-OH-LTB4 [extracellular]. Transport of W-Hydroxyl Leukotriene B4, Active Transport, no gene assigned. PMID 7966417. Closed in the default model.
- Na+ [cytosol] + L-pipecolate [cytosol] ⇌ Na+ [extracellular] + L-pipecolate [extracellular]. Transport of L-Pipecolic Acid by Sodium Symport, Extracellular, no gene assigned. PMID 7464982.
- Na+ [cytosol] + L-pipecolate [cytosol] ⇌ L-pipecolate [peroxisome] + Na+ [peroxisome]. Transport of L-Pipecolic Acid by Sodium Symport, Intracellular, no gene assigned. PMID 7464982.
- ATP [cytosol] + H2O [cytosol] + lathosterol [cytosol] → ADP [cytosol] + H+ [cytosol] + Pi [cytosol] + lathosterol [extracellular]. Transport of Lathosterol, Energy Dependant, no gene assigned. Closed in the default model.
- lathosterol [cytosol] ⇌ lathosterol [extracellular]. Transport of Lathosterol, Diffusion, no gene assigned.
- (R)-mevalonate [cytosol] ⇌ (R)-mevalonate [extracellular]. Transport of (R)-Mevalonate, no gene assigned. PMID 3643925.
- N-(omega)-hydroxyarginine [cytosol] → N-(omega)-hydroxyarginine [extracellular]. Transport of N- (Omega)-Hydroxyarginine, Diffusion, no gene assigned. Closed in the default model.
- phenylacetate [cytosol] ⇌ phenylacetate [extracellular]. Transport of Phenylacetate by Diffusion, no gene assigned.
- L-hydroxylysine [cytosol] ⇌ L-hydroxylysine [extracellular]. Transport of Erythro-5-Hydroxy-L-Lysinium, Diffusion, no gene assigned.
- 3-phosphoserine [cytosol] ⇌ 3-phosphoserine [extracellular]. Transport of O-Phospho-L-Serine, Diffusion, no gene assigned.
- saccharopine [cytosol] → saccharopine [mitochondria]. Transport of L-Saccharopinate, Intracellular, no gene assigned. Closed in the default model.
- saccharopine [cytosol] → saccharopine [extracellular]. Transport of L-Saccharopinate, Extracellular, no gene assigned. Closed in the default model.
- Sebacicacid [cytosol] ⇌ Sebacicacid [extracellular]. Transport of Sebacic Acid by Diffusion, no gene assigned. PMID 20086080, 16829065, 19801636, 10446294.
- Suberic Acid [cytosol] ⇌ Suberic Acid [extracellular]. Transport of Suberic Acid by Diffusion, no gene assigned. PMID 20086080, 16829065, 19801636, 10446294.
- ATP [cytosol] + H2O [cytosol] + Cia-5,8, Tetradecadienoic Acid [cytosol] → ADP [cytosol] + H+ [cytosol] + Pi [cytosol] + Cia-5,8, Tetradecadienoic Acid [extracellular]. Transport of Cis-5, 8-Tetradecadienoic Acid, Active Transport, no gene assigned. PMID 24653705, 9831619, 5555776, 23104810. Closed in the default model.
- Cia-5,8, Tetradecadienoic Acid [cytosol] → Cia-5,8, Tetradecadienoic Acid [extracellular]. Transport of Cis-5, 8-Tetradecadienoic Acid, Diffusion, no gene assigned. Closed in the default model.
- ATP [cytosol] + H2O [cytosol] + threonate [cytosol] → ADP [cytosol] + H+ [cytosol] + Pi [cytosol] + threonate [extracellular]. Transport of L-Threonate by Active Transport, no gene assigned. PMID 10420182. Closed in the default model.
- urocanate [cytosol] ⇌ urocanate [extracellular]. Transport of Urocanate, no gene assigned.
- 10-HETE [endoplasmic reticulum] + ATP [endoplasmic reticulum] + H2O [endoplasmic reticulum] → 10-HETE [cytosol] + ADP [endoplasmic reticulum] + H+ [endoplasmic reticulum] + Pi [endoplasmic reticulum]. Transport of W-Hydroxyl Arachidonic Acid, Intracellular, no gene assigned. PMID 24653705, 9831619, 5555776, 23104810. Closed in the default model.
- Acetyl Isoleucine (Chemspider Id: 9964364) [mitochondria] → Acetyl Isoleucine (Chemspider Id: 9964364) [cytosol]. Transport of Acetyl Isoleucine, Intracellular, no gene assigned. Closed in the default model.
- Acetyl Isoleucine (Chemspider Id: 9964364) [cytosol] → Acetyl Isoleucine (Chemspider Id: 9964364) [extracellular]. Transport of Acetyl Isoleucine, Extracellular, no gene assigned. Closed in the default model.
- N-Acetylleucine [mitochondria] → N-Acetylleucine [cytosol]. Transport of Acetyl Leucine, Intracellular, no gene assigned. Closed in the default model.
- N-Acetylleucine [cytosol] → N-Acetylleucine [extracellular]. Transport of Acetyl Leucine, Extracellular, no gene assigned. Closed in the default model.
- Acetylhomoserine [mitochondria] → Acetylhomoserine [cytosol]. Transport of Acetyl Homoserine, Intracellular, no gene assigned. Closed in the default model.
- Acetylhomoserine [cytosol] → Acetylhomoserine [extracellular]. Transport of Acetyl Homoserine, Extracellular, no gene assigned. Closed in the default model.
- Phenylacetylglycine_phacgly [cytosol] → Phenylacetylglycine_phacgly [extracellular]. Transport of Phenylacetylglycine, Extracellular, no gene assigned. Closed in the default model.
- ATP [cytosol] + estriol [cytosol] + H2O [cytosol] → ADP [cytosol] + estriol [extracellular] + H+ [cytosol] + Pi [cytosol]. Transport of Estriol, no gene assigned. PMID 19489700. Closed in the default model.
- P-Cresol [extracellular] → P-Cresol [cytosol]. P-Cresol Uptake into the Liver, no gene assigned. PMID 21343587. Closed in the default model.
- trehalose [extracellular] → trehalose [cytosol]. Transport of Trehalose, Reversible, no gene assigned. PMID 12065209. Closed in the default model.
- 16alpha-hydroxyestrone [cytosol] ⇌ 16alpha-hydroxyestrone [extracellular]. Transport of 16Alpha-Hydroxyestrone, no gene assigned. PMID 24870542.
- maltotetraose [extracellular] ⇌ maltotetraose [cytosol]. Transport of Maltotetraose, Reversible, no gene assigned. PMID 24870542.
- dihydrobiopterin [cytosol] ⇌ dihydrobiopterin [extracellular]. Transport of 6,7-Dihydrobiopterin, no gene assigned. PMID 24870542.
- H+ [extracellular] + Alanyl-Arginyl-Cysteine [extracellular] → H+ [cytosol] + Alanyl-Arginyl-Cysteine [cytosol]. Transport of AlaArgCys, Extracellular, encoded by SLC15A1 or SLC15A2. Closed in the default model.
- H+ [extracellular] + Alanyl-Arginyl-Glycine [extracellular] → H+ [cytosol] + Alanyl-Arginyl-Glycine [cytosol]. Transport of AlaArgGly, Extracellular, encoded by SLC15A1 or SLC15A2. Closed in the default model.
- H+ [extracellular] + Alanyl-Asparaginyl-Leucine [extracellular] → H+ [cytosol] + Alanyl-Asparaginyl-Leucine [cytosol]. Transport of AlaAsnLeu, Extracellular, encoded by SLC15A1 or SLC15A2. Closed in the default model.
- H+ [extracellular] + Alanyl-Glycyl-Lysine [extracellular] → H+ [cytosol] + Alanyl-Glycyl-Lysine [cytosol]. Transport of AlaGlyLys, Extracellular, encoded by SLC15A1 or SLC15A2. Closed in the default model.
- H+ [extracellular] + Alanyl-Histidyl-Alanine [extracellular] → H+ [cytosol] + Alanyl-Histidyl-Alanine [cytosol]. Transport of AlaHisAla, Extracellular, encoded by SLC15A1 or SLC15A2. Closed in the default model.
- H+ [extracellular] + Alanyl-Lysine-Threonine [extracellular] → H+ [cytosol] + Alanyl-Lysine-Threonine [cytosol]. Transport of AlaLysThr, Extracellular, encoded by SLC15A1 or SLC15A2. Closed in the default model.
- H+ [extracellular] + Arginyl-Alanyl-Alanine [extracellular] → H+ [cytosol] + Arginyl-Alanyl-Alanine [cytosol]. Transport of ArgAlaAla, Extracellular, encoded by SLC15A1 or SLC15A2. Closed in the default model.
- H+ [extracellular] + Arginyl-Alanine-Phenylalanine [extracellular] → H+ [cytosol] + Arginyl-Alanine-Phenylalanine [cytosol]. Transport of ArgAlaPhe, Extracellular, encoded by SLC15A1 or SLC15A2. Closed in the default model.
- H+ [extracellular] + Arginyl-Alanyl-Threonine [extracellular] → H+ [cytosol] + Arginyl-Alanyl-Threonine [cytosol]. Transport of ArgAlaThr, Extracellular, encoded by SLC15A1 or SLC15A2. Closed in the default model.
- H+ [extracellular] + Arginyl-Arginine [extracellular] → H+ [cytosol] + Arginyl-Arginine [cytosol]. Transport of ArgArg, Extracellular, encoded by SLC15A1 or SLC15A2. Closed in the default model.
- H+ [extracellular] + Arginyl-Arginyl-Lysine [extracellular] → H+ [cytosol] + Arginyl-Arginyl-Lysine [cytosol]. Transport of ArgArgLys, Extracellular, encoded by SLC15A1 or SLC15A2. Closed in the default model.
- H+ [extracellular] + Arginyl-Arginyl-Metheonine [extracellular] → H+ [cytosol] + Arginyl-Arginyl-Metheonine [cytosol]. Transport of ArgArgMet, Extracellular, encoded by SLC15A1 or SLC15A2. Closed in the default model.
- H+ [extracellular] + Arginyl-Cystinyl-Glycine [extracellular] → H+ [cytosol] + Arginyl-Cystinyl-Glycine [cytosol]. Transport of ArgCysGly, Extracellular, encoded by SLC15A1 or SLC15A2. Closed in the default model.
- H+ [extracellular] + Arginyl-Cystinyl-Serine [extracellular] → H+ [cytosol] + Arginyl-Cystinyl-Serine [cytosol]. Transport of ArgCysSer, Extracellular, encoded by SLC15A1 or SLC15A2. Closed in the default model.
- H+ [extracellular] + Arginyl-Glutamyl-Glutamate [extracellular] → H+ [cytosol] + Arginyl-Glutamyl-Glutamate [cytosol]. Transport of ArgGluGlu, Extracellular, encoded by SLC15A1 or SLC15A2. Closed in the default model.
- H+ [extracellular] + Arginyl-Glutamyl-Proline [extracellular] → H+ [cytosol] + Arginyl-Glutamyl-Proline [cytosol]. Transport of ArgGluPro, Extracellular, encoded by SLC15A1 or SLC15A2. Closed in the default model.
- H+ [extracellular] + Arginyl-Glycyl-Glycine [extracellular] → H+ [cytosol] + Arginyl-Glycyl-Glycine [cytosol]. Transport of ArgGlyGly, Extracellular, encoded by SLC15A1 or SLC15A2. Closed in the default model.
- H+ [extracellular] + Arginyl-Histidyl-Threonine [extracellular] → H+ [cytosol] + Arginyl-Histidyl-Threonine [cytosol]. Transport of ArgHisThr, Extracellular, encoded by SLC15A1 or SLC15A2. Closed in the default model.
- H+ [extracellular] + Arginyl-Leucyl-Phenylalanine [extracellular] → H+ [cytosol] + Arginyl-Leucyl-Phenylalanine [cytosol]. Transport of ArgLeuPhe, Extracellular, encoded by SLC15A1 or SLC15A2. Closed in the default model.
- H+ [extracellular] + Arginyl-Lysyl-Aspartate [extracellular] → H+ [cytosol] + Arginyl-Lysyl-Aspartate [cytosol]. Transport of ArgLysAsp, Extracellular, encoded by SLC15A1 or SLC15A2. Closed in the default model.
- H+ [extracellular] + Arginyl-Phenylalanine-Arginine [extracellular] → H+ [cytosol] + Arginyl-Phenylalanine-Arginine [cytosol]. Transport of ArgPheArg, Extracellular, encoded by SLC15A1 or SLC15A2. Closed in the default model.
- H+ [extracellular] + Arginyl-Prolyl-Methionine [extracellular] → H+ [cytosol] + Arginyl-Prolyl-Methionine [cytosol]. Transport of ArgProMet, Extracellular, encoded by SLC15A1 or SLC15A2. Closed in the default model.
- H+ [extracellular] + Arginyl-Prolyl-Threonine [extracellular] → H+ [cytosol] + Arginyl-Prolyl-Threonine [cytosol]. Transport of ArgProThr, Extracellular, encoded by SLC15A1 or SLC15A2. Closed in the default model.
- H+ [extracellular] + Arginyl-Seryl-Serine [extracellular] → H+ [cytosol] + Arginyl-Seryl-Serine [cytosol]. Transport of ArgSerSer, Extracellular, encoded by SLC15A1 or SLC15A2. Closed in the default model.
- H+ [extracellular] + Argtyrval [extracellular] → H+ [cytosol] + Argtyrval [cytosol]. Transport of ArgtyrVal, Extracellular, encoded by SLC15A1 or SLC15A2. Closed in the default model.
- H+ [extracellular] + Arginyl-Valyl-Cysteine [extracellular] → H+ [cytosol] + Arginyl-Valyl-Cysteine [cytosol]. Transport of ArgValCys, Extracellular, encoded by SLC15A1 or SLC15A2. Closed in the default model.
- H+ [extracellular] + Arginyl-Valyl-Tryptophan [extracellular] → H+ [cytosol] + Arginyl-Valyl-Tryptophan [cytosol]. Transport of ArgValTrp, Extracellular, encoded by SLC15A1 or SLC15A2. Closed in the default model.
- H+ [extracellular] + Asparaginyl-Asparaginyl-Arginine [extracellular] → H+ [cytosol] + Asparaginyl-Asparaginyl-Arginine [cytosol]. Transport of AsnAsnArg, Extracellular, encoded by SLC15A1 or SLC15A2. Closed in the default model.
- H+ [extracellular] + Asparaginyl-Cysteinyl-Cysteine [extracellular] → H+ [cytosol] + Asparaginyl-Cysteinyl-Cysteine [cytosol]. Transport of AsnCysCys, Extracellular, encoded by SLC15A1 or SLC15A2. Closed in the default model.
- H+ [extracellular] + Asparaginyl-Methionyl-Proline [extracellular] → H+ [cytosol] + Asparaginyl-Methionyl-Proline [cytosol]. Transport of AsnMetPro, Extracellular, encoded by SLC15A1 or SLC15A2. Closed in the default model.
- H+ [extracellular] + Asparaginyl-Phenylalanyl-Aspartate [extracellular] → H+ [cytosol] + Asparaginyl-Phenylalanyl-Aspartate [cytosol]. Transport of AsnPheAsp, Extracellular, encoded by SLC15A1 or SLC15A2. Closed in the default model.
- H+ [extracellular] + Asparaginyl-Phenylalanyl-Cysteine [extracellular] → H+ [cytosol] + Asparaginyl-Phenylalanyl-Cysteine [cytosol]. Transport of AsnPheCys, Extracellular, encoded by SLC15A1 or SLC15A2. Closed in the default model.
- H+ [extracellular] + Asparaginyl-Tyrosyl-Glycine [extracellular] → H+ [cytosol] + Asparaginyl-Tyrosyl-Glycine [cytosol]. Transport of AsntyrGly, Extracellular, encoded by SLC15A1 or SLC15A2. Closed in the default model.
- H+ [extracellular] + Asparaginyl-Tyrosyl-Phenylalanine [extracellular] → H+ [cytosol] + Asparaginyl-Tyrosyl-Phenylalanine [cytosol]. Transport of AsntyrPhe, Extracellular, encoded by SLC15A1 or SLC15A2. Closed in the default model.
- H+ [extracellular] + Asparaginyl-Tyrosyl-Threonine [extracellular] → H+ [cytosol] + Asparaginyl-Tyrosyl-Threonine [cytosol]. Transport of AsntyrThr, Extracellular, encoded by SLC15A1 or SLC15A2. Closed in the default model.
- H+ [extracellular] + Asparaginyl-Alanyl-Arginine [extracellular] → H+ [cytosol] + Asparaginyl-Alanyl-Arginine [cytosol]. Transport of AspAlaArg, Extracellular, encoded by SLC15A1 or SLC15A2. Closed in the default model.
- H+ [extracellular] + Aspartyl-Asparaginyl-Glutamate [extracellular] → H+ [cytosol] + Aspartyl-Asparaginyl-Glutamate [cytosol]. Transport of AspAsnGlu, Extracellular, encoded by SLC15A1 or SLC15A2. Closed in the default model.
- H+ [extracellular] + Aspartyl-Glutamate [extracellular] → H+ [cytosol] + Aspartyl-Glutamate [cytosol]. Transport of AspGlu, Extracellular, encoded by SLC15A1 or SLC15A2. Closed in the default model.
- H+ [extracellular] + Aspartyl-Glutamyl-Proline [extracellular] → H+ [cytosol] + Aspartyl-Glutamyl-Proline [cytosol]. Transport of AspGluPro, Extracellular, encoded by SLC15A1 or SLC15A2. Closed in the default model.
- H+ [extracellular] + Aspartyl-Glutamyl-Tryptophan [extracellular] → H+ [cytosol] + Aspartyl-Glutamyl-Tryptophan [cytosol]. Transport of AspGluTrp, Extracellular, encoded by SLC15A1 or SLC15A2. Closed in the default model.
- H+ [extracellular] + Aspartyl-Histidyl-Cysteine [extracellular] → H+ [cytosol] + Aspartyl-Histidyl-Cysteine [cytosol]. Transport of AspHisCys, Extracellular, encoded by SLC15A1 or SLC15A2. Closed in the default model.
- H+ [extracellular] + Aspartyl-Histidyl-Proline [extracellular] → H+ [cytosol] + Aspartyl-Histidyl-Proline [cytosol]. Transport of AspHisPro, Extracellular, encoded by SLC15A1 or SLC15A2. Closed in the default model.
- H+ [extracellular] + Aspartyl-Lysyl-Glutamate [extracellular] → H+ [cytosol] + Aspartyl-Lysyl-Glutamate [cytosol]. Transport of AspLysGlu, Extracellular, encoded by SLC15A1 or SLC15A2. Closed in the default model.
- H+ [extracellular] + Aspartyl-Lysyl-Histidine [extracellular] → H+ [cytosol] + Aspartyl-Lysyl-Histidine [cytosol]. Transport of AspLysHis, Extracellular, encoded by SLC15A1 or SLC15A2. Closed in the default model.
- H+ [extracellular] + Aspartyl-Methionyl-Aspartate [extracellular] ⇌ H+ [cytosol] + Aspartyl-Methionyl-Aspartate [cytosol]. Transport of AspMetAsp, Extracellular, encoded by SLC15A1 or SLC15A2.
- H+ [extracellular] + Aspartyl-Prolyl-Lysine [extracellular] → H+ [cytosol] + Aspartyl-Prolyl-Lysine [cytosol]. Transport of AspProLys, Extracellular, encoded by SLC15A1 or SLC15A2. Closed in the default model.
- H+ [extracellular] + Aspartyl-Valyl-Asparagine [extracellular] → H+ [cytosol] + Aspartyl-Valyl-Asparagine [cytosol]. Transport of AspValAsn, Extracellular, encoded by SLC15A1 or SLC15A2. Closed in the default model.
- H+ [extracellular] + Cystyl-Asparaginyl-Methionine [extracellular] → H+ [cytosol] + Cystyl-Asparaginyl-Methionine [cytosol]. Transport of CysAsnMet, Extracellular, encoded by SLC15A1 or SLC15A2. Closed in the default model.
- H+ [extracellular] + Cystyl-Aspartyl-Phenylalanine [extracellular] → H+ [cytosol] + Cystyl-Aspartyl-Phenylalanine [cytosol]. Transport of CysAspPhe, Extracellular, encoded by SLC15A1 or SLC15A2. Closed in the default model.
- H+ [extracellular] + Cystyl-Cysteine [extracellular] → H+ [cytosol] + Cystyl-Cysteine [cytosol]. Transport of CysCys, Extracellular, encoded by SLC15A1 or SLC15A2. Closed in the default model.
- H+ [extracellular] + Cystyl-Glutaminyl-Methionine [extracellular] → H+ [cytosol] + Cystyl-Glutaminyl-Methionine [cytosol]. Transport of CysGlnMet, Extracellular, encoded by SLC15A1 or SLC15A2. Closed in the default model.
- H+ [extracellular] + Cystyl-Glutamyl-Histidine [extracellular] → H+ [cytosol] + Cystyl-Glutamyl-Histidine [cytosol]. Transport of CysGluHis, Extracellular, encoded by SLC15A1 or SLC15A2. Closed in the default model.
- H+ [extracellular] + Cystyl-Glutamyl-Tryptophan [extracellular] → H+ [cytosol] + Cystyl-Glutamyl-Tryptophan [cytosol]. Transport of CysGluTrp, Extracellular, encoded by SLC15A1 or SLC15A2. Closed in the default model.
- H+ [extracellular] + Cystyl-Leucyl-Threonine [extracellular] → H+ [cytosol] + Cystyl-Leucyl-Threonine [cytosol]. Transport of CysLeuThr, Extracellular, encoded by SLC15A1 or SLC15A2. Closed in the default model.
- H+ [extracellular] + Cystyl-Seryl-Methionine [extracellular] → H+ [cytosol] + Cystyl-Seryl-Methionine [cytosol]. Transport of CysSerMet, Extracellular, encoded by SLC15A1 or SLC15A2. Closed in the default model.
- H+ [extracellular] + Cystyl-Tyrosyl-Asparagine [extracellular] → H+ [cytosol] + Cystyl-Tyrosyl-Asparagine [cytosol]. Transport of CystyrAsn, Extracellular, encoded by SLC15A1 or SLC15A2. Closed in the default model.
- H+ [extracellular] + Glutaminyl-Asparaginyl-Glutamine [extracellular] → H+ [cytosol] + Glutaminyl-Asparaginyl-Glutamine [cytosol]. Transport of GlnAsnGln, Extracellular, encoded by SLC15A1 or SLC15A2. Closed in the default model.
- H+ [extracellular] + Glutaminyl-Histidyl-Histidine [extracellular] → H+ [cytosol] + Glutaminyl-Histidyl-Histidine [cytosol]. Transport of GlnHisHis, Extracellular, encoded by SLC15A1 or SLC15A2. Closed in the default model.
- H+ [extracellular] + Glutaminyl-Histidyl-Lysine [extracellular] → H+ [cytosol] + Glutaminyl-Histidyl-Lysine [cytosol]. Transport of GlnHisLys, Extracellular, encoded by SLC15A1 or SLC15A2. Closed in the default model.
- H+ [extracellular] + Glutaminyl-Lysyl-Lysine [extracellular] → H+ [cytosol] + Glutaminyl-Lysyl-Lysine [cytosol]. Transport of GlnLysLys, Extracellular, encoded by SLC15A1 or SLC15A2. Closed in the default model.
- H+ [extracellular] + Glutaminyl-Lysyl-Tryptophan [extracellular] → H+ [cytosol] + Glutaminyl-Lysyl-Tryptophan [cytosol]. Transport of GlnLysTrp, Extracellular, encoded by SLC15A1 or SLC15A2. Closed in the default model.
- H+ [extracellular] + Glutaminyl-Prolyl-Glutamate [extracellular] → H+ [cytosol] + Glutaminyl-Prolyl-Glutamate [cytosol]. Transport of GlnProGlu, Extracellular, encoded by SLC15A1 or SLC15A2. Closed in the default model.
- H+ [extracellular] + Glutaminyl-Tryptophanyl-Glutamate [extracellular] → H+ [cytosol] + Glutaminyl-Tryptophanyl-Glutamate [cytosol]. Transport of GlnTrpGlu, Extracellular, encoded by SLC15A1 or SLC15A2. Closed in the default model.
- H+ [extracellular] + Glutaminyl-Tyrosyl-Leucine [extracellular] → H+ [cytosol] + Glutaminyl-Tyrosyl-Leucine [cytosol]. Transport of GlntyrLeu, Extracellular, encoded by SLC15A1 or SLC15A2. Closed in the default model.
- H+ [extracellular] + Glutaminyl-Arginyl-Leucine [extracellular] → H+ [cytosol] + Glutaminyl-Arginyl-Leucine [cytosol]. Transport of GluArgLeu, Extracellular, encoded by SLC15A1 or SLC15A2. Closed in the default model.

Subsystem: Transport reactions